# Tyrosine metabolism - Vibrio cholerae O1 2012EL-2176
KEGG pathway vcq00350
Organism: Vibrio cholerae O1 2012EL-2176 (Prokaryotes > Bacteria > other Gammaproteobacteria > Vibrio)
Genes are placed on KEGG's reference pathway by orthology. The organism may not use every step.
Class: Metabolism > Amino acid metabolism

Tyrosine degradation, tyrosine => homogentisate (module M00044, complete in this genome)
1. L-Tyrosine <=> 3-(4-Hydroxyphenyl)pyruvate. L-Tyrosine + 2-Oxoglutarate <=> 3-(4-Hydroxyphenyl)pyruvate + L-Glutamate (R00734, EC 2.6.1.1, 2.6.1.57, 2.6.1.9). Catalysed by aspartate aminotransferase: EN18_00995; histidinol-phosphate aminotransferase: EN18_08990; aromatic-amino-acid transaminase: EN18_09750.
2. 3-(4-Hydroxyphenyl)pyruvate => Homogentisate. 3-(4-Hydroxyphenyl)pyruvate + Oxygen <=> Homogentisate + CO2 (R02521, EC 1.13.11.27). Catalysed by 4-hydroxyphenylpyruvate dioxygenase: EN18_09995.
3. Homogentisate => 4-Maleylacetoacetate. Homogentisate + Oxygen <=> 4-Maleylacetoacetate (R02519, EC 1.13.11.5). Catalysed by homogentisate 1,2-dioxygenase: EN18_10000.
4. 4-Maleylacetoacetate <=> 4-Fumarylacetoacetate (R03181, EC 5.2.1.2). Catalysed by maleylacetoacetate isomerase: EN18_10010.
5. 4-Fumarylacetoacetate => Acetoacetate + Fumarate. Acetoacetate + Fumarate <=> 4-Fumarylacetoacetate + H2O (R01364, EC 3.7.1.2). Catalysed by fumarylacetoacetate (FAA) hydrolase: EN18_10005.

Further reactions
  5-Carboxymethyl-2-hydroxymuconate <=> 5-Carboxy-2-oxohept-3-enedioate (R04379, EC 5.3.3.10). Catalysed by 5-carboxymethyl-2-hydroxymuconate isomerase: EN18_16350.
  Succinate semialdehyde => Succinate. Succinate semialdehyde + NAD+ + H2O <=> Succinate + NADH + H+ (R00713, EC 1.2.1.16). Catalysed by succinate-semialdehyde dehydrogenase / glutarate-semialdehyde dehydrogenase: gabD (EN18_11885).
  Succinate semialdehyde => Succinate. Succinate semialdehyde + NADP+ + H2O <=> Succinate + NADPH + H+ (R00714, EC 1.2.1.16, 1.2.1.79). Catalysed by succinate-semialdehyde dehydrogenase / glutarate-semialdehyde dehydrogenase: gabD.
  3,4-Dihydroxyphenylethyleneglycol <=> 3,4-Dihydroxymandelaldehyde. 3,4-Dihydroxyphenylethyleneglycol + NAD+ <=> 3,4-Dihydroxymandelaldehyde + NADH + H+ (R04880, EC 1.1.1.1). Catalysed by acetaldehyde dehydrogenase / alcohol dehydrogenase: EN18_13265.

Modules complete in this genome
  Tyrosine degradation, tyrosine => homogentisate (M00044)
